Tryptophan metabolism - Tateyamaria sp. SN6-1
KEGG pathway taty00380
Organism: Tateyamaria sp. SN6-1 (Prokaryotes > Bacteria > Alphaproteobacteria > Tateyamaria)
Derived from the reference map by orthology, which does not show that the pathway is active here.
Only part of this genome's gene assignments is listed here.
Class: Metabolism > Amino acid metabolism

Reactions
- 3-Hydroxy-L-kynurenine => 3-Hydroxyanthranilate. 3-Hydroxy-L-kynurenine + H2O <=> 3-Hydroxyanthranilate + L-Alanine (R02668, EC 3.7.1.3). Catalysed by kynureninase: kynU (ACERHN_16435).
- 3-Hydroxyanthranilate => Cinnavalininate. 2 3-Hydroxyanthranilate + 4 Oxygen <=> Cinnavalininate + 2 Superoxide + 2 Hydrogen peroxide + 2 H+ (R02670, EC 1.11.1.21). Catalysed by catalase-peroxidase: katG (ACERHN_07730).
- Indole-3-acetaldehyde => Indole-3-acetate. Indole-3-acetaldehyde + NAD+ + H2O <=> Indole-3-acetate + NADH + H+ (R02678, EC 1.2.1.3). Catalysed by aldehyde dehydrogenase (NAD+): ACERHN_12085.
- (Indol-3-yl)acetamide => Indole-3-acetate. (Indol-3-yl)acetamide + H2O <=> Indole-3-acetate + Ammonia (R03096, EC 3.5.1.4). Catalysed by amidase: ACERHN_17765.
- 3-Indoleacetonitrile => (Indol-3-yl)acetamide. (Indol-3-yl)acetamide <=> 3-Indoleacetonitrile + H2O (R04020, EC 4.2.1.84). Catalysed by nitrile hydratase subunit alpha: nthA (ACERHN_16105); nitrile hydratase subunit beta: nthB (ACERHN_16110).
- L-Formylkynurenine => Formylanthranilate. L-Formylkynurenine + H2O <=> Formylanthranilate + L-Alanine (R03936, EC 3.7.1.3). Catalysed by kynureninase: kynU.
- L-Kynurenine => Anthranilate. L-Kynurenine + H2O <=> Anthranilate + L-Alanine (R00987, EC 3.7.1.3). Catalysed by kynureninase: kynU.
- 2-Oxoadipate => Glutaryl-CoA. 2-Oxoadipate + CoA + NAD+ <=> Glutaryl-CoA + CO2 + NADH + H+ (R01933, EC 1.2.1.-). Catalysed by dihydrolipoyl dehydrogenase: lpdA (ACERHN_04725), lpdA (ACERHN_17305); 2-oxoglutarate dehydrogenase E2 component (dihydrolipoamide succinyltransferase): odhB (ACERHN_04700).
- 5-Hydroxyindoleacetaldehyde => 5-Hydroxyindoleacetate. 5-Hydroxyindoleacetaldehyde + NAD+ + H2O <=> 5-Hydroxyindoleacetate + H+ + NADH (R04903, EC 1.2.1.3). Catalysed by aldehyde dehydrogenase (NAD+): ACERHN_12085.
